One subsystem of Saldivar2024 - iAS473 - Methylacidiphilum fumariolicum - GEM (zoey-rw/soil_microbe_GEMs), a genome-scale metabolic model of an organism or community that the file does not name: 21 reactions and 23 genes.
The model file names no subsystems; reactions are grouped by the subsystem or pathway that their identifiers have in BiGG, VMH, KEGG or MetaCyc, so a group may be only a fragment of its pathway.

1. Aspartate carbamoyltransferase, EC 2.1.3.2
   carbamoyl phosphate + L-aspartate => N-carbamoyl-L-aspartate + H+ + phosphate  (cytosol)
   Genes: KZZ20_RS07035

2. Dihydroorotase, EC 3.5.2.3
   N-carbamoyl-L-aspartate + H+ => (S)-dihydroorotate + H2O  (cytosol)
   Genes: KZZ20_RS07040

3. Dihydroorotic acid (menaquinone-8), EC 1.3.5.2
   menaquinone-9 [periplasm] + (S)-dihydroorotate [cytosol] => orotate [cytosol] + menaquinol-8 [periplasm]
   Genes: KZZ20_RS00080 or KZZ20_RS09445 or KZZ20_RS04800

4. Orotate phosphoribosyltransferase, EC 2.4.2.10
   orotate + 5-phospho-alpha-D-ribose 1-diphosphate => orotidine 5'-phosphate + diphosphate  (cytosol)
   Genes: pyrE

5. Orotidine-5'-phosphate decarboxylase, EC 4.1.1.23
   orotidine 5'-phosphate + H+ => CO2 + UMP  (cytosol)
   Genes: pyrF

6. Glutamine phosphoribosyldiphosphate amidotransferase, EC 2.4.2.14
   L-glutamine + 5-phospho-alpha-D-ribose 1-diphosphate + H2O => L-glutamate + diphosphate + 5-phospho-beta-D-ribosylamine  (cytosol)
   Genes: purF

7. Phosphoribosylglycinamide synthase, EC 6.3.4.13
   ATP + glycine + 5-phospho-beta-D-ribosylamine => ADP + H+ + phosphate + N1-(5-phospho-beta-D-ribosyl)glycinamide  (cytosol)
   Genes: purD

8. Phosphoribosylglycinamide formyltransferase, EC 2.1.2.2
   10-formyl-THF mono-L-glutamate + N1-(5-phospho-beta-D-ribosyl)glycinamide <=> H+ + a tetrahydrofolate + N2-formyl-N1-(5-phospho-beta-D-ribosyl)glycinamide  (cytosol)
   Genes: purN

9. Phosphoribosylformylglycinamidine synthase, EC 6.3.5.3
   ATP + L-glutamine + H2O + N2-formyl-N1-(5-phospho-beta-D-ribosyl)glycinamide => ADP + L-glutamate + H+ + phosphate + 2-(formamido)-N1-(5-phospho-beta-D-ribosyl)acetamidine  (cytosol)
   Genes: purQ or purL or purS

10. Phosphoribosylaminoimidazole synthase, EC 6.3.3.1
   ATP + 2-(formamido)-N1-(5-phospho-beta-D-ribosyl)acetamidine => ADP + H+ + phosphate + 5-amino-1-(5-phospho-beta-D-ribosyl)imidazole  (cytosol)
   Genes: purM

11. Phosphoribosylaminoimidazole carboxylase, EC 6.3.4.18
   ATP + hydrogencarbonate + 5-amino-1-(5-phospho-beta-D-ribosyl)imidazole => ADP + N5-carboxyaminoimidazole ribonucleotide + 2 H+ + phosphate  (cytosol)
   Genes: KZZ20_RS04200

12. Phosphoribosylaminoimidazole carboxylase (mutase rxn), EC 5.4.99.18
   N5-carboxyaminoimidazole ribonucleotide => 5-amino-1-(5-phospho-D-ribosyl)imidazole-4-carboxylate  (cytosol)
   Genes: purE

13. Phosphoribosylaminoimidazolesuccinocarboxamide synthase, EC 6.3.2.6
   ATP + L-aspartate + 5-amino-1-(5-phospho-D-ribosyl)imidazole-4-carboxylate <=> ADP + 5'-phosphoribosyl-4-(N-succinocarboxamide)-5-aminoimidazole + H+ + phosphate  (cytosol)
   Genes: KZZ20_RS09240

14. Adenylosuccinate lyase, EC 4.3.2.2
   5'-phosphoribosyl-4-(N-succinocarboxamide)-5-aminoimidazole => 5-amino-1-(5-phospho-D-ribosyl)imidazole-4-carboxamide + fumarate  (cytosol)
   Genes: purB

15. Phosphoribosylaminoimidazolecarboxamide formyltransferase, EC 2.1.2.3
   5-amino-1-(5-phospho-D-ribosyl)imidazole-4-carboxamide + 10-formyl-THF mono-L-glutamate <=> 5-formamido-1-(5-phospho-D-ribosyl)-imidazole-4-carboxamide + a tetrahydrofolate  (cytosol)
   Genes: purH

16. IMP cyclohydrolase, EC 3.5.4.10
   5-formamido-1-(5-phospho-D-ribosyl)-imidazole-4-carboxamide <=> IMP + H2O  (cytosol)
   Genes: purH

17. IMP dehydrogenase, EC 1.1.1.205
   IMP + NAD+ + H2O <=> NADH + H+ + XMP  (cytosol)
   Genes: KZZ20_RS01005

18. GMP synthase, EC 6.3.5.2
   ATP + L-glutamine + H2O + XMP => AMP + L-glutamate + GMP + diphosphate + 2 H+  (cytosol)
   Genes: guaA

19. Adenylosuccinate synthase, EC 6.3.4.4
   GTP + IMP + L-aspartate <=> adenylo-succinate + GDP + 2 H+ + phosphate  (cytosol)
   Genes: KZZ20_RS05285

20. Adenylsuccinate lyase, EC 4.3.2.2
   adenylo-succinate <=> AMP + fumarate  (cytosol)
   Genes: purB

21. CTP synthase (glutamine), EC 6.3.4.2
   ATP + L-glutamine + UTP + H2O => ADP + CTP + L-glutamate + 2 H+ + phosphate  (cytosol)
   Genes: KZZ20_RS02345

Genes: pyrE, purB, pyrF, purN, KZZ20_RS07040, purM, guaA, KZZ20_RS07035, purE, purH, KZZ20_RS01005, KZZ20_RS04200, KZZ20_RS05285, purF, purQ, purL, purS, KZZ20_RS02345, KZZ20_RS09240, purD, KZZ20_RS00080, KZZ20_RS09445, KZZ20_RS04800

Subsystem: Purine and Pyrimidine Biosynthesis